A KEGG organism pathway
Organism: Eutypa lata (Eukaryotes > Fungi > Ascomycetes > Sordariomycetes)
The steps and any description are KEGG's general ones. This genome's genes are matched to them by orthology.
Only part of this genome's gene assignments is listed here. (part 8 of 10)

[Further reactions]
- Riboflavin <=> FMN. FMN + H2O <=> Riboflavin + Orthophosphate (R00548, EC 3.1.3.2). Catalysed by acid phosphatase: UCREL1_1577, UCREL1_330, UCREL1_3511, UCREL1_5680; low molecular weight phosphotyrosine protein phosphatase: UCREL1_728.
- Thiamin diphosphate <=> Thiamin triphosphate. Thiamin diphosphate + ADP <=> Thiamin triphosphate + AMP (R11319, EC 2.7.4.3). Catalysed by adenylate kinase: UCREL1_2000.
- 1-Phosphatidyl-D-myo-inositol <=> Inositol 1-phosphate. 1-Phosphatidyl-D-myo-inositol + H2O <=> Inositol 1-phosphate + 1,2-Diacyl-sn-glycerol (R03332, EC 3.1.4.11, 4.6.1.13). Catalysed by 1-phosphatidylinositol phosphodiesterase: UCREL1_1181; phosphatidylinositol phospholipase C, delta: UCREL1_8660.
- Inositol 1-phosphate <=> myo-Inositol. Inositol 1-phosphate + H2O <=> myo-Inositol + Orthophosphate (R01185, EC 3.1.3.25). Catalysed by myo-inositol-1(or 4)-monophosphatase: UCREL1_7105, UCREL1_8252.
- myo-Inositol + CDP-diacylglycerol <=> 1-Phosphatidyl-D-myo-inositol. CDP-diacylglycerol + myo-Inositol <=> CMP + 1-Phosphatidyl-D-myo-inositol (R01802, EC 2.7.8.11). Catalysed by CDP-diacylglycerol--inositol 3-phosphatidyltransferase: UCREL1_3579.
- 1-Phosphatidyl-1D-myo-inositol 4-phosphate <=> 1-Phosphatidyl-D-myo-inositol 4,5-bisphosphate. 1-Phosphatidyl-D-myo-inositol 4,5-bisphosphate + H2O <=> 1-Phosphatidyl-1D-myo-inositol 4-phosphate + Orthophosphate (R04404, EC 3.1.3.36). Catalysed by inositol polyphosphate 5-phosphatase INPP5B/F: UCREL1_4705; synaptojanin: UCREL1_11013.
- (GlcN)1 (Ino(acyl)-P)1 (Man)4 (EtN)2 (P)2 <=> (GlcN)1 (Ino(acyl)-P)1 (Man)4 (EtN)3 (P)3. Phosphatidylethanolamine + G00141 <=> 1,2-Diacyl-sn-glycerol + G00151 (R05924, EC 2.7.-.-). Catalysed by ethanolamine phosphate transferase 2 subunit G: UCREL1_1746.
- Menaquinone <=> Menaquinol. Menaquinone + H+ + NADH <=> Menaquinol + NAD+ (R02964, EC 1.6.5.2). Catalysed by NAD(P)H dehydrogenase (quinone): UCREL1_9929.
- 4-Hydroxybenzoate <=> Benzoate. Benzoate + [Reduced NADPH---hemoprotein reductase] + Oxygen <=> 4-Hydroxybenzoate + [Oxidized NADPH---hemoprotein reductase] + H2O (R01295, EC 1.14.14.92). Catalysed by benzoate 4-monooxygenase: UCREL1_629.
- 2-Polyprenyl-6-methoxy-1,4-benzoquinone <=> 2-Polyprenyl-3-methyl-6-methoxy-1,4-benzoquinone. 2-Polyprenyl-6-methoxy-1,4-benzoquinone + S-Adenosyl-L-methionine <=> 2-Polyprenyl-3-methyl-6-methoxy-1,4-benzoquinone + S-Adenosyl-L-homocysteine (R08774). Catalysed by 2-methoxy-6-polyprenyl-1,4-benzoquinol methylase: UCREL1_5857.
- Sucrose <=> D-Glucose + D-Fructose. Sucrose + H2O <=> D-Fructose + D-Glucose (R00801, EC 3.2.1.10, 3.2.1.20, 3.2.1.26). Catalysed by oligo-1,6-glucosidase: UCREL1_6397; alpha-glucosidase: UCREL1_2881, UCREL1_6258, UCREL1_6309; beta-fructofuranosidase: UCREL1_1492.
- alpha,alpha-Trehalose <=> D-Glucose. alpha,alpha-Trehalose + H2O <=> 2 D-Glucose (R00010, EC 3.2.1.28). Catalysed by alpha,alpha-trehalase: UCREL1_6704, UCREL1_7151.
- UDP-glucose <=> alpha,alpha'-Trehalose 6-phosphate. UDP-glucose + alpha-D-Glucose 6-phosphate <=> UDP + alpha,alpha'-Trehalose 6-phosphate (R02737, EC 2.4.1.15). Catalysed by trehalose 6-phosphate synthase: UCREL1_5484; trehalose 6-phosphate synthase/phosphatase: UCREL1_11064.
- alpha,alpha'-Trehalose 6-phosphate <=> alpha,alpha-Trehalose. alpha,alpha'-Trehalose 6-phosphate + H2O <=> alpha,alpha-Trehalose + Orthophosphate (R02778, EC 3.1.3.12). Catalysed by trehalose 6-phosphate synthase/phosphatase: UCREL1_11064.
- Cellulose <=> Cellobiose. Cellulose + H2O <=> Cellulose + Cellobiose (R02886, EC 3.2.1.91). Catalysed by cellulose 1,4-beta-cellobiosidase: UCREL1_2360, UCREL1_5392; cellulose 1,4-beta-cellobiosidase: UCREL1_11703, UCREL1_6295.
- Cellobiose <=> D-Glucose. Cellobiose + H2O <=> 2 D-Glucose (R00306, EC 3.2.1.21). Catalysed by beta-glucosidase: UCREL1_1931, UCREL1_1950, UCREL1_2248, UCREL1_2432, UCREL1_3548, UCREL1_3801, UCREL1_3818, UCREL1_4237, UCREL1_4380, UCREL1_4482, UCREL1_5147, UCREL1_5621, UCREL1_6818, UCREL1_6879, UCREL1_7768, UCREL1_7869, UCREL1_7986, UCREL1_8531, UCREL1_923, UCREL1_9517.
- Cellulose <=> Cellodextrin. Cellulose + H2O <=> Cellulose + Cellodextrin (R11307, EC 3.2.1.4). Catalysed by endoglucanase: UCREL1_11316, UCREL1_4499, UCREL1_7226, UCREL1_7676, UCREL1_7972, UCREL1_943; cellulase: UCREL1_9054.
- Cellodextrin <=> Cellobiose. Cellodextrin + (n-2) H2O <=> (n-2) D-Glucose + Cellobiose (R02887, EC 3.2.1.21). Catalysed by beta-glucosidase: UCREL1_1931, UCREL1_1950, UCREL1_2248, UCREL1_2432, UCREL1_3548, UCREL1_3801, UCREL1_3818, UCREL1_4237, UCREL1_4380, UCREL1_4482, UCREL1_5147, UCREL1_5621, UCREL1_6818, UCREL1_6879, UCREL1_7768, UCREL1_7869, UCREL1_7986, UCREL1_8531, UCREL1_923, UCREL1_9517.
- Cellodextrin <=> Cellobiose (R11308, EC 3.2.1.4, 3.2.1.91). Catalysed by endoglucanase: UCREL1_11316, UCREL1_4499, UCREL1_7226, UCREL1_7676, UCREL1_7972, UCREL1_943; cellulose 1,4-beta-cellobiosidase: UCREL1_2360, UCREL1_5392; cellulase: UCREL1_9054; cellulose 1,4-beta-cellobiosidase: UCREL1_11703, UCREL1_6295.
- UDP-glucose <=> 1,3-beta-D-Glucan. UDP-glucose + 1,3-beta-D-Glucan <=> UDP + 1,3-beta-D-Glucan (R03118, EC 2.4.1.34). Catalysed by 1,3-beta-glucan synthase: UCREL1_7703.
- 1,3-beta-D-Glucan <=> D-Glucose. 1,3-beta-D-Glucan + H2O <=> D-Glucose + 1,3-beta-D-Glucan (R00308, EC 3.2.1.39, 3.2.1.58). Catalysed by glucan endo-1,3-beta-D-glucosidase: UCREL1_2105, UCREL1_4491, UCREL1_5353; glucan 1,3-beta-glucosidase: UCREL1_10291, UCREL1_2466, UCREL1_9538, UCREL1_9650.
- beta-D-Glucoside <=> D-Glucose. beta-D-Glucoside + H2O <=> D-Glucose + ROH (R03527, EC 3.2.1.21). Catalysed by beta-glucosidase: UCREL1_1931, UCREL1_1950, UCREL1_2248, UCREL1_2432, UCREL1_3548, UCREL1_3801, UCREL1_3818, UCREL1_4237, UCREL1_4380, UCREL1_4482, UCREL1_5147, UCREL1_5621, UCREL1_6818, UCREL1_6879, UCREL1_7768, UCREL1_7869, UCREL1_7986, UCREL1_8531, UCREL1_923, UCREL1_9517.
- D-Glucuronolactone <=> D-Glucarate. D-Glucuronolactone + NAD+ + 2 H2O <=> D-Glucarate + NADH + H+ (R02957, EC 1.2.1.3). Catalysed by aldehyde dehydrogenase (NAD+): UCREL1_10039, UCREL1_10809, UCREL1_1222, UCREL1_1407, UCREL1_1700, UCREL1_4526, UCREL1_4791, UCREL1_8113.
- D-Glucarate <=> 5-Dehydro-4-deoxy-D-glucarate. D-Glucarate <=> 5-Dehydro-4-deoxy-D-glucarate + H2O (R02752, EC 4.2.1.40). Catalysed by glucarate dehydratase: UCREL1_10450.
- D-Glucarate <=> 2-Dehydro-3-deoxy-D-glucarate. D-Glucarate <=> 2-Dehydro-3-deoxy-D-glucarate + H2O (R08056, EC 4.2.1.40). Catalysed by glucarate dehydratase: UCREL1_10450.
- L-Xylulose <=> L-Arabitol. L-Arabitol + NAD+ <=> L-Xylulose + NADH + H+ (R01903, EC 1.1.1.12). Catalysed by L-arabinitol 4-dehydrogenase: UCREL1_10301, UCREL1_11319, UCREL1_5216, UCREL1_7579.
- O-Succinyl-L-homoserine <=> 2-Oxobutanoate. O-Succinyl-L-homoserine + H2O <=> 2-Oxobutanoate + Succinate + Ammonia (R00999, EC 2.5.1.48). Catalysed by cystathionine gamma-synthase: UCREL1_1871, UCREL1_3408.
- O-Succinyl-L-homoserine <=> L-Homocysteine. O-Succinyl-L-homoserine + Hydrogen sulfide <=> L-Homocysteine + Succinate (R01288, EC 2.5.1.48). Catalysed by cystathionine gamma-synthase: UCREL1_1871, UCREL1_3408.
- Indole-3-acetaldehyde <=> Indole-3-acetate. Indole-3-acetaldehyde + NAD+ + H2O <=> Indole-3-acetate + NADH + H+ (R02678, EC 1.2.1.3). Catalysed by aldehyde dehydrogenase (NAD+): UCREL1_10039, UCREL1_10809, UCREL1_1222, UCREL1_1407, UCREL1_1700, UCREL1_4526, UCREL1_4791, UCREL1_8113.
- (Indol-3-yl)acetamide <=> Indole-3-acetate. (Indol-3-yl)acetamide + H2O <=> Indole-3-acetate + Ammonia (R03096, EC 3.5.1.4). Catalysed by amidase: UCREL1_10111, UCREL1_10895, UCREL1_1297, UCREL1_1371, UCREL1_2701, UCREL1_4140, UCREL1_5118, UCREL1_5406, UCREL1_6610, UCREL1_8198, UCREL1_8325, UCREL1_8963.
- 3-Indoleacetonitrile <=> Indole-3-acetate. 3-Indoleacetonitrile + 2 H2O <=> Indole-3-acetate + Ammonia (R03093, EC 3.5.5.1). Catalysed by nitrilase: UCREL1_1388, UCREL1_1936, UCREL1_6227, UCREL1_6936, UCREL1_9592.
- L-Formylkynurenine <=> Formylanthranilate. L-Formylkynurenine + H2O <=> Formylanthranilate + L-Alanine (R03936, EC 3.7.1.3). Catalysed by kynureninase: UCREL1_7173.
- Formylanthranilate <=> Anthranilate. Formylanthranilate + H2O <=> Formate + Anthranilate (R00988, EC 3.5.1.9). Catalysed by kynurenine formamidase: UCREL1_4377, UCREL1_7174.
- Anthranilate <=> L-Kynurenine. L-Kynurenine + H2O <=> Anthranilate + L-Alanine (R00987, EC 3.7.1.3). Catalysed by kynureninase: UCREL1_7173.
- L-Kynurenine <=> 4-(2-Aminophenyl)-2,4-dioxobutanoate. L-Kynurenine + 2-Oxoglutarate <=> 4-(2-Aminophenyl)-2,4-dioxobutanoate + L-Glutamate (R01956, EC 2.6.1.7). Catalysed by kynurenine aminotransferase: UCREL1_2763.
- 3-Hydroxyanthranilate <=> Cinnavalininate. 2 3-Hydroxyanthranilate + 4 Oxygen <=> Cinnavalininate + 2 Superoxide + 2 Hydrogen peroxide + 2 H+ (R02670, EC 1.11.1.21, 1.11.1.6). Catalysed by catalase: UCREL1_2919, UCREL1_6223; catalase-peroxidase: UCREL1_2227.
- Nicotinate D-ribonucleotide <=> Nicotinate. Nicotinate D-ribonucleotide + Diphosphate + ADP + Orthophosphate <=> Nicotinate + 5-Phospho-alpha-D-ribose 1-diphosphate + ATP + H2O + H+ (R01724, EC 6.3.4.21). Catalysed by nicotinate phosphoribosyltransferase: UCREL1_4844.
- Nicotinate D-ribonucleotide <=> Deamino-NAD+. Deamino-NAD+ + H2O <=> AMP + Nicotinate D-ribonucleotide (R03004, EC 3.6.1.22). Catalysed by NAD+ diphosphatase: UCREL1_4191.
- Nicotinate D-ribonucleotide <=> Nicotinate D-ribonucleoside. Nicotinate D-ribonucleotide + H2O <=> Nicotinate D-ribonucleoside + Orthophosphate (R03346, EC 3.1.3.5). Catalysed by 5'/3'-nucleotidase: UCREL1_9925.
- Nicotinate D-ribonucleoside <=> Nicotinate. Nicotinate D-ribonucleoside + H2O <=> Nicotinate + D-Ribose (R10046, EC 3.2.2.3). Catalysed by uridine nucleosidase: UCREL1_10851.
- Nicotinate D-ribonucleotide <=> Nicotinate D-ribonucleoside. Nicotinate D-ribonucleotide + ADP <=> Nicotinate D-ribonucleoside + ATP (R03347, EC 2.7.1.173). Catalysed by nicotinamide/nicotinate riboside kinase: UCREL1_4319.
- NAD+ <=> NADP+. ATP + NAD+ <=> ADP + NADP+ (R00104, EC 2.7.1.23). Catalysed by NAD+ kinase: UCREL1_7936, UCREL1_9400.
- NAD+ <=> Nicotinamide. NAD+ + Histone N6-acetyl-L-lysine + H2O <=> Nicotinamide + Histone-L-lysine + O-Acetyl-ADP-ribose + H+ (R10633, EC 2.3.1.286). Catalysed by NAD-dependent protein deacetylase SIR2: UCREL1_1878, UCREL1_9444; NAD-dependent protein deacetylase sirtuin 5: UCREL1_1133.
- NAD+ <=> Nicotinamide. NAD+ + Protein N6-acetyl-L-lysine + H2O <=> Nicotinamide + Protein lysine + O-Acetyl-ADP-ribose + H+ (R10634, EC 2.3.1.286). Catalysed by NAD-dependent protein deacetylase SIR2: UCREL1_1878, UCREL1_9444; NAD-dependent protein deacetylase sirtuin 5: UCREL1_1133.
- NAD+ <=> NADP+. NADPH + NAD+ + H+ <=> NADP+ + NADH + H+ (R13176, EC 7.1.1.1). Catalysed by proton-translocating NAD(P)+ transhydrogenase: UCREL1_3898.
- dGDP <=> dGTP. dGTP + Pyruvate <=> dGDP + Phosphoenolpyruvate (R01858, EC 2.7.1.40). Catalysed by pyruvate kinase: UCREL1_1553.
- dGDP <=> dGMP. ATP + dGMP <=> ADP + dGDP (R02090, EC 2.7.4.8). Catalysed by guanylate kinase: UCREL1_3248.
- dCDP <=> dCMP. ATP + dCMP <=> ADP + dCDP (R01665, EC 2.7.4.14). Catalysed by UMP-CMP kinase: UCREL1_11246.
- Links Enzyme N6-(lipoyl)lysine + 4-Methyl-2-oxopentanoate and [Dihydrolipoyllysine-residue (2-methylpropanoyl)transferase] S-(3-methylbutanoyl)dihydrolipoyllysine. 4-Methyl-2-oxopentanoate + Enzyme N6-(lipoyl)lysine <=> [Dihydrolipoyllysine-residue (2-methylpropanoyl)transferase] S-(3-methylbutanoyl)dihydrolipoyllysine + CO2 (R01702, EC 1.2.4.4). Catalysed by 2-oxoisovalerate dehydrogenase E1 component subunit beta: UCREL1_2467.
- 1,4-beta-D-Mannan <=> D-Mannose. 1,4-beta-D-Mannan + (n-1) H2O <=> n D-Mannose (R01332, EC 3.2.1.78). Catalysed by mannan endo-1,4-beta-mannosidase: UCREL1_824; mannan endo-1,4-beta-mannosidase: UCREL1_1714, UCREL1_2734, UCREL1_31, UCREL1_3536.
- GDP-mannose <=> 2-(alpha-D-Mannosyl)-3-phosphoglycerate. GDP-mannose + 3-Phospho-D-glycerate <=> GDP + 2-(alpha-D-Mannosyl)-3-phosphoglycerate (R05768, EC 2.4.1.217). Catalysed by mannosyl-3-phosphoglycerate synthase: UCREL1_10936.
- Formate <=> CO2. Formate + NAD+ <=> H+ + CO2 + NADH (R00519, EC 1.17.1.9). Catalysed by formate dehydrogenase: UCREL1_9406.
- Formate <=> Oxalate. Oxalate <=> Formate + CO2 (R00522, EC 4.1.1.2). Catalysed by oxalate decarboxylase: UCREL1_4788.
- Oxalate <=> Oxalyl-CoA. ATP + Oxalate + CoA <=> AMP + Diphosphate + Oxalyl-CoA (R01558, EC 6.2.1.8). Catalysed by oxalate---CoA ligase: UCREL1_5160.
- 4-Guanidinobutanamide <=> 4-Guanidinobutanoate. 4-Guanidinobutanamide + H2O <=> 4-Guanidinobutanoate + Ammonia (R03180, EC 3.5.1.4). Catalysed by amidase: UCREL1_10111, UCREL1_10895, UCREL1_1297, UCREL1_1371, UCREL1_2701, UCREL1_4140, UCREL1_5118, UCREL1_5406, UCREL1_6610, UCREL1_8198, UCREL1_8325, UCREL1_8963.
- D-Arginine <=> 5-Guanidino-2-oxopentanoate. D-Arginine + H2O + Oxygen <=> 5-Guanidino-2-oxopentanoate + Ammonia + Hydrogen peroxide (R02923, EC 1.4.3.3). Catalysed by D-amino-acid oxidase: UCREL1_11223, UCREL1_3739, UCREL1_4261, UCREL1_8274, UCREL1_8453.
- Indole <=> L-Tryptophan. L-Tryptophan + H2O <=> Indole + Pyruvate + Ammonia (R00673, EC 4.1.99.1). Catalysed by tryptophanase: UCREL1_916.
- Pyridoxal phosphate <=> Pyridoxamine phosphate. Pyridoxamine phosphate + H2O + Oxygen <=> Pyridoxal phosphate + Ammonia + Hydrogen peroxide (R00277, EC 1.4.3.5). Catalysed by pyridoxamine 5'-phosphate oxidase: UCREL1_11456, UCREL1_6070.
- Pyridoxamine phosphate <=> Pyridoxamine. ATP + Pyridoxamine <=> ADP + Pyridoxamine phosphate (R02493, EC 2.7.1.35). Catalysed by pyridoxine kinase: UCREL1_1255.
- D-Gluconic acid <=> D-Glucono-1,5-lactone. D-Glucono-1,5-lactone + H2O <=> D-Gluconic acid (R01519, EC 3.1.1.17). Catalysed by gluconolactonase: UCREL1_1344.
- D-Gluconic acid <=> 6-Phospho-D-gluconate. ATP + D-Gluconic acid <=> ADP + 6-Phospho-D-gluconate (R01737, EC 2.7.1.12). Catalysed by gluconokinase: UCREL1_591.
- 2-Dehydro-3-deoxy-D-gluconate <=> (4S)-4,6-Dihydroxy-2,5-dioxohexanoate. 2-Dehydro-3-deoxy-D-gluconate + NAD+ <=> (4S)-4,6-Dihydroxy-2,5-dioxohexanoate + NADH + H+ (R01542, EC 1.1.1.127). Catalysed by 2-dehydro-3-deoxy-D-gluconate 5-dehydrogenase: UCREL1_1828, UCREL1_2725.
- O-Phospho-L-serine <=> L-Cysteine. O-Phospho-L-serine + Hydrogen sulfide <=> L-Cysteine + Orthophosphate (R07274, EC 2.5.1.47). Catalysed by cysteine synthase: UCREL1_1795, UCREL1_9704.
- Thiamine <=> 5-(2-Hydroxyethyl)-4-methylthiazole + 4-Amino-5-hydroxymethyl-2-methylpyrimidine. Thiamine + H2O <=> 4-Amino-5-hydroxymethyl-2-methylpyrimidine + 5-(2-Hydroxyethyl)-4-methylthiazole + H+ (R02133, EC 3.5.99.2). Catalysed by hydroxymethylpyrimidine/phosphomethylpyrimidine kinase / thiaminase: UCREL1_179.
- 4-Amino-5-aminomethyl-2-methylpyrimidine <=> 4-Amino-5-hydroxymethyl-2-methylpyrimidine. 4-Amino-5-aminomethyl-2-methylpyrimidine + H2O <=> 4-Amino-5-hydroxymethyl-2-methylpyrimidine + Ammonia (R09993, EC 3.5.99.2, 3.5.99.-). Catalysed by hydroxymethylpyrimidine/phosphomethylpyrimidine kinase / thiaminase: UCREL1_179; thiamine phosphate phosphatase / amino-HMP aminohydrolase: UCREL1_3338.
- Tryptamine <=> Indole-3-acetaldehyde. Tryptamine + H2O + Oxygen <=> Indole-3-acetaldehyde + Ammonia + Hydrogen peroxide (R02173, EC 1.4.3.4). Catalysed by monoamine oxidase: UCREL1_684.
- Androstenedione <=> 5alpha-Androstane-3,17-dione. 5alpha-Androstane-3,17-dione + NADP+ <=> Androstenedione + NADPH + H+ (R10242, EC 1.3.1.22). Catalysed by 3-oxo-5-alpha-steroid 4-dehydrogenase 1: UCREL1_10621.
- Estrone <=> Estradiol-17beta. Estradiol-17beta + NAD+ <=> Estrone + NADH + H+ (R02352, EC 1.1.1.62). Catalysed by 17beta-estradiol 17-dehydrogenase / very-long-chain 3-oxoacyl-CoA reductase: UCREL1_10058, UCREL1_7947, UCREL1_8194, UCREL1_8209, UCREL1_9378.
- Estriol <=> 16alpha-Hydroxyestrone. Estriol + NAD+ <=> 16alpha-Hydroxyestrone + NADH + H+ (R04681, EC 1.1.1.62). Catalysed by 17beta-estradiol 17-dehydrogenase / very-long-chain 3-oxoacyl-CoA reductase: UCREL1_10058, UCREL1_7947, UCREL1_8194, UCREL1_8209, UCREL1_9378.
- Estriol <=> 16alpha-Hydroxyestrone. Estriol + NADP+ <=> 16alpha-Hydroxyestrone + NADPH + H+ (R04682, EC 1.1.1.62). Catalysed by 17beta-estradiol 17-dehydrogenase / very-long-chain 3-oxoacyl-CoA reductase: UCREL1_10058, UCREL1_7947, UCREL1_8194, UCREL1_8209, UCREL1_9378.
- Estrone <=> Estradiol-17beta. Estradiol-17beta + NADP+ <=> Estrone + NADPH + H+ (R02353, EC 1.1.1.62). Catalysed by 17beta-estradiol 17-dehydrogenase / very-long-chain 3-oxoacyl-CoA reductase: UCREL1_10058, UCREL1_7947, UCREL1_8194, UCREL1_8209, UCREL1_9378.
- dTMP <=> dTDP. dTDP + H2O <=> dTMP + Orthophosphate (R02092, EC 3.6.1.5). Catalysed by Golgi apyrase: UCREL1_4078.
- dTDP <=> dTTP. dTTP + H2O <=> dTDP + Orthophosphate (R02095, EC 3.6.1.5). Catalysed by Golgi apyrase: UCREL1_4078.
- dTTP <=> dTMP. dTTP + H2O <=> dTMP + Diphosphate (R11323, EC 3.6.1.-). Catalysed by nucleoside triphosphate pyrophosphatase: UCREL1_2114.
- Thymidine <=> dTMP. dTMP + H2O <=> Thymidine + Orthophosphate (R01569, EC 3.1.3.5, 3.1.3.89). Catalysed by 5'/3'-nucleotidase: UCREL1_9925; 5'-deoxynucleotidase: UCREL1_6825.
- 8-Amino-7-oxononanoate <=> 7,8-Diaminononanoate. Spermidine + 8-Amino-7-oxononanoate <=> N-(3-Aminopropyl)-4-aminobutanal + 7,8-Diaminononanoate (R13517, EC 2.6.1.127). Catalysed by bifunctional dethiobiotin synthetase / spermidine---8-amino-7-oxononanoate transaminase: UCREL1_348.
- 7,8-Diaminononanoate <=> 8-Amino-7-(carboxyamino)nonanoate. 7,8-Diaminononanoate + CO2 <=> 8-Amino-7-(carboxyamino)nonanoate (R12933, EC 6.3.3.3). Catalysed by bifunctional dethiobiotin synthetase / spermidine---8-amino-7-oxononanoate transaminase: UCREL1_348.
- Biotin <=> Biotinyl-5'-AMP. ATP + Biotin <=> Diphosphate + Biotinyl-5'-AMP (R01074, EC 6.3.4.10, 6.3.4.11, 6.3.4.15, 6.3.4.9). Catalysed by biotin---protein ligase: UCREL1_3426.
- Biotinyl-5'-AMP <=> Holo-[carboxylase]. Biotinyl-5'-AMP + Apo-[carboxylase] <=> AMP + Holo-[carboxylase] (R05145, EC 6.3.4.10, 6.3.4.11, 6.3.4.15, 6.3.4.9). Catalysed by biotin---protein ligase: UCREL1_3426.
- Naphthalene-1,2-diol <=> 1-Hydroxy-2-naphthoate. 1-Hydroxy-2-naphthoate + NADH + H+ + Oxygen <=> Naphthalene-1,2-diol + CO2 + NAD+ + H2O (R05632, EC 1.14.13.1). Catalysed by salicylate hydroxylase: UCREL1_664.
- Salicylate <=> Catechol. Salicylate + Oxygen + NADH + H+ <=> Catechol + CO2 + NAD+ + H2O (R00818, EC 1.14.13.1). Catalysed by salicylate hydroxylase: UCREL1_664.
- (S)-Ureidoglycolate <=> Urea. (S)-Ureidoglycolate <=> Glyoxylate + Urea (R00776, EC 4.3.2.3). Catalysed by ureidoglycolate lyase: UCREL1_6251.
- Urea <=> Urea-1-carboxylate. ATP + Urea + HCO3- <=> ADP + Orthophosphate + Urea-1-carboxylate (R00774, EC 6.3.4.6). Catalysed by urea carboxylase / allophanate hydrolase: UCREL1_11217.
- Urea-1-carboxylate <=> CO2. Urea-1-carboxylate + H2O <=> 2 CO2 + 2 Ammonia (R00005, EC 3.5.1.54). Catalysed by urea carboxylase / allophanate hydrolase: UCREL1_11217.
- Urea <=> HCO3-. Urea + 2 H2O <=> HCO3- + 2 Ammonia (R13420, EC 3.5.1.5). Catalysed by urease: UCREL1_3475.
- HCO3- <=> CO2. HCO3- + H+ <=> CO2 + H2O (R10092, EC 4.2.1.1). Catalysed by carbonic anhydrase: UCREL1_10557, UCREL1_2668, UCREL1_906.
- ADP-glucose <=> D-Glucose 1-phosphate. ADP-glucose + H2O <=> AMP + D-Glucose 1-phosphate (R00951, EC 3.6.1.21). Catalysed by ADP-sugar diphosphatase: UCREL1_2814.
- Starch <=> alpha-D-Glucose. Starch + H2O <=> D-Glucose + Starch (R01790, EC 3.2.1.3). Catalysed by glucoamylase: UCREL1_4320.
- Starch <=> Dextrin. Starch <=> Dextrin + Maltose (R02112, EC 3.2.1.1). Catalysed by alpha-amylase: UCREL1_1744.
- Maltodextrin <=> Maltose. Maltodextrin + H2O <=> Maltose (R11262, EC 3.2.1.1). Catalysed by alpha-amylase: UCREL1_1744.
- Maltose <=> D-Glucose. Maltose + H2O <=> 2 D-Glucose (R00028, EC 3.2.1.20). Catalysed by alpha-glucosidase: UCREL1_2881, UCREL1_6258, UCREL1_6309.
- Naringenin 7-O-beta-D-glucoside <=> Naringin. Naringin + H2O <=> Naringenin 7-O-beta-D-glucoside + beta-L-Rhamnose (R13064, EC 3.2.1.40). Catalysed by alpha-L-rhamnosidase: UCREL1_6490, UCREL1_8835.
- Naringenin <=> Naringenin 7-O-beta-D-glucoside. Naringenin 7-O-beta-D-glucoside + H2O <=> Naringenin + beta-D-Glucose (R13081, EC 3.2.1.21). Catalysed by beta-glucosidase: UCREL1_1931, UCREL1_1950, UCREL1_2248, UCREL1_2432, UCREL1_3548, UCREL1_3801, UCREL1_3818, UCREL1_4237, UCREL1_4380, UCREL1_4482, UCREL1_5147, UCREL1_5621, UCREL1_6818, UCREL1_6879, UCREL1_7768, UCREL1_7869, UCREL1_7986, UCREL1_8531, UCREL1_923, UCREL1_9517.
- Tyramine <=> 4-Hydroxyphenylacetaldehyde. Tyramine + H2O + Oxygen <=> 4-Hydroxyphenylacetaldehyde + Ammonia + Hydrogen peroxide (R02382, EC 1.4.3.21, 1.4.3.4). Catalysed by monoamine oxidase: UCREL1_684; primary-amine oxidase: UCREL1_2882, UCREL1_4952, UCREL1_5145, UCREL1_7095, UCREL1_7276.
- Very-long-chain acyl-CoA <=> Very-long-chain trans-2,3-dehydroacyl-CoA. Very-long-chain acyl-CoA + NADP+ <=> Very-long-chain trans-2,3-dehydroacyl-CoA + NADPH + H+ (R10828, EC 1.3.1.93). Catalysed by very-long-chain enoyl-CoA reductase: UCREL1_8704.
- 1,3-Diaminopropane <=> 3-Aminopropanal. 1,3-Diaminopropane + Oxygen + H2O <=> 3-Aminopropanal + Ammonia + Hydrogen peroxide (R03139, EC 1.4.3.21). Catalysed by primary-amine oxidase: UCREL1_2882, UCREL1_4952, UCREL1_5145, UCREL1_7095, UCREL1_7276.
- (S)-4-Hydroxymandelonitrile <=> Dhurrin. Dhurrin + H2O <=> (S)-4-Hydroxymandelonitrile + beta-D-Glucose (R10035, EC 3.2.1.21). Catalysed by beta-glucosidase: UCREL1_1931, UCREL1_1950, UCREL1_2248, UCREL1_2432, UCREL1_3548, UCREL1_3801, UCREL1_3818, UCREL1_4237, UCREL1_4380, UCREL1_4482, UCREL1_5147, UCREL1_5621, UCREL1_6818, UCREL1_6879, UCREL1_7768, UCREL1_7869, UCREL1_7986, UCREL1_8531, UCREL1_923, UCREL1_9517.
- Sphinganine <=> Sphinganine 1-phosphate. ATP + Sphinganine <=> ADP + Sphinganine 1-phosphate (R02976, EC 2.7.1.91). Catalysed by sphingosine kinase: UCREL1_2933.
- Sphinganine 1-phosphate <=> Ethanolamine phosphate. Sphinganine 1-phosphate <=> Ethanolamine phosphate + Hexadecanal (R02464, EC 4.1.2.27). Catalysed by sphinganine-1-phosphate aldolase: UCREL1_11272.
- Sphinganine <=> Dihydroceramide. Dihydroceramide + H2O <=> Fatty acid + Sphinganine (R06518, EC 3.5.1.23). Catalysed by neutral ceramidase: UCREL1_6983, UCREL1_8532.
- Dihydroceramide <=> Phytoceramide. Dihydroceramide + 2 Ferrocytochrome b5 + Oxygen + 2 H+ <=> Phytoceramide + 2 Ferricytochrome b5 + H2O (R06526, EC 1.14.18.5). Catalysed by sphinganine C4-monooxygenase: UCREL1_3594, UCREL1_5684.
- Sphinganine <=> Phytosphingosine. Sphinganine + 2 Ferrocytochrome b5 + Oxygen + 2 H+ <=> Phytosphingosine + 2 Ferricytochrome b5 + H2O (R06525, EC 1.14.18.5). Catalysed by sphinganine C4-monooxygenase: UCREL1_3594, UCREL1_5684.
- Phytosphingosine <=> Phytoceramide. C26-CoA + Phytosphingosine <=> CoA + Phytoceramide (R06527, EC 2.3.1.297). Catalysed by very-long-chain ceramide synthase: UCREL1_4061, UCREL1_7409, UCREL1_8296.
- Phytosphingosine <=> Phytoceramide. Phytoceramide + H2O <=> Fatty acid + Phytosphingosine (R06528, EC 3.5.1.23). Catalysed by neutral ceramidase: UCREL1_6983, UCREL1_8532.
- N-Acylsphingosine <=> Sphingomyelin. Sphingomyelin + H2O <=> N-Acylsphingosine + Choline phosphate (R02541, EC 3.1.4.12). Catalysed by sphingomyelin phosphodiesterase: UCREL1_9415; sphingomyelin phosphodiesterase 2: UCREL1_10862.
- Reduced FMN <=> Prenylated FMNH2. Dimethylallyl phosphate + Reduced FMN <=> Prenylated FMNH2 + Orthophosphate (R11225, EC 2.5.1.129). Catalysed by flavin prenyltransferase: UCREL1_1237.
- Formaldehyde <=> S-(Hydroxymethyl)glutathione. Glutathione + Formaldehyde <=> S-(Hydroxymethyl)glutathione (R06982, EC 4.4.1.22). Catalysed by S-(hydroxymethyl)glutathione synthase: UCREL1_2225.
- S-(Hydroxymethyl)glutathione <=> S-Formylglutathione. S-(Hydroxymethyl)glutathione + NAD+ <=> S-Formylglutathione + NADH + H+ (R06983, EC 1.1.1.284). Catalysed by S-(hydroxymethyl)glutathione dehydrogenase / alcohol dehydrogenase: UCREL1_7949.
- S-Formylglutathione <=> Formate. S-Formylglutathione + H2O <=> Formate + Glutathione (R00527, EC 3.1.2.12). Catalysed by S-formylglutathione hydrolase: UCREL1_9246.
- Molybdoenzyme molybdenum cofactor <=> Thio-molybdenum cofactor. Molybdoenzyme molybdenum cofactor + L-Cysteine + Reduced acceptor + H+ <=> Thio-molybdenum cofactor + L-Alanine + H2O + Acceptor (R11583, EC 2.8.1.9). Catalysed by molybdenum cofactor sulfurtransferase: UCREL1_1191.
- Dopamine <=> 3,4-Dihydroxyphenylacetaldehyde. Dopamine + H2O + Oxygen <=> 3,4-Dihydroxyphenylacetaldehyde + Ammonia + Hydrogen peroxide (R04300, EC 1.4.3.21, 1.4.3.4). Catalysed by monoamine oxidase: UCREL1_684; primary-amine oxidase: UCREL1_2882, UCREL1_4952, UCREL1_5145, UCREL1_7095, UCREL1_7276.
- 3-Methoxytyramine <=> 3-Methoxy-4-hydroxyphenylacetaldehyde. 3-Methoxytyramine + H2O + Oxygen <=> 3-Methoxy-4-hydroxyphenylacetaldehyde + Hydrogen peroxide + Ammonia (R04890, EC 1.4.3.4). Catalysed by monoamine oxidase: UCREL1_684.
- 5-Oxoproline <=> L-Glutamate. ATP + 5-Oxoproline + 2 H2O <=> ADP + Orthophosphate + L-Glutamate (R00251, EC 3.5.2.9). Catalysed by 5-oxoprolinase (ATP-hydrolysing): UCREL1_3003, UCREL1_347, UCREL1_3981, UCREL1_5978, UCREL1_6820, UCREL1_7358, UCREL1_7873.
- Propanoate <=> Propanoyl-CoA. ATP + Propanoate + CoA <=> AMP + Diphosphate + Propanoyl-CoA (R00925, EC 6.2.1.1, 6.2.1.17). Catalysed by acetyl-CoA synthetase: UCREL1_11695; propionyl-CoA synthetase: UCREL1_7187.
- Propanoate <=> Propanoyl phosphate. ATP + Propanoate <=> ADP + Propanoyl phosphate (R01353, EC 2.7.2.1). Catalysed by acetate kinase: UCREL1_1823.
- D-Tagatose 6-phosphate <=> D-Tagatose 1,6-bisphosphate. D-Tagatose 6-phosphate + ATP <=> D-Tagatose 1,6-bisphosphate + ADP (R03236, EC 2.7.1.11). Catalysed by 6-phosphofructokinase 1: UCREL1_7894.
- D-Tagatose 6-phosphate <=> D-Tagatose 1,6-bisphosphate. CTP + D-Tagatose 6-phosphate <=> CDP + D-Tagatose 1,6-bisphosphate (R03237, EC 2.7.1.11). Catalysed by 6-phosphofructokinase 1: UCREL1_7894.
- D-Tagatose 6-phosphate <=> D-Tagatose 1,6-bisphosphate. UTP + D-Tagatose 6-phosphate <=> UDP + D-Tagatose 1,6-bisphosphate (R03238, EC 2.7.1.11). Catalysed by 6-phosphofructokinase 1: UCREL1_7894.
- D-Tagatose 6-phosphate <=> D-Tagatose 1,6-bisphosphate. ITP + D-Tagatose 6-phosphate <=> IDP + D-Tagatose 1,6-bisphosphate (R03239, EC 2.7.1.11). Catalysed by 6-phosphofructokinase 1: UCREL1_7894.
- myo-Inositol 4-phosphate <=> myo-Inositol. myo-Inositol 4-phosphate + H2O <=> myo-Inositol + Orthophosphate (R01186, EC 3.1.3.25). Catalysed by myo-inositol-1(or 4)-monophosphatase: UCREL1_7105, UCREL1_8252.
- D-myo-Inositol 1,4,5-trisphosphate <=> 1D-myo-Inositol 1,4,5,6-tetrakisphosphate. ATP + D-myo-Inositol 1,4,5-trisphosphate <=> ADP + 1D-myo-Inositol 1,4,5,6-tetrakisphosphate (R05800, EC 2.7.1.151). Catalysed by inositol-polyphosphate multikinase: UCREL1_10171.
- 1D-myo-Inositol 1,4,5,6-tetrakisphosphate <=> 1D-myo-Inositol 1,3,4,5,6-pentakisphosphate. ATP + 1D-myo-Inositol 1,4,5,6-tetrakisphosphate <=> ADP + 1D-myo-Inositol 1,3,4,5,6-pentakisphosphate (R05801, EC 2.7.1.151). Catalysed by inositol-polyphosphate multikinase: UCREL1_10171.
- Glycerone <=> Glycerol. Glycerol + NADP+ <=> Glycerone + NADPH + H+ (R01039, EC 1.1.1.156). Catalysed by glycerol 2-dehydrogenase (NADP+): UCREL1_10814, UCREL1_7738.
- 4-Aminobutyraldehyde <=> 4-Aminobutanoate. 4-Aminobutyraldehyde + NADP+ + H2O <=> 4-Aminobutanoate + NADPH + H+ (R01986, EC 1.2.1.3). Catalysed by aldehyde dehydrogenase (NAD+): UCREL1_10039, UCREL1_10809, UCREL1_1222, UCREL1_1407, UCREL1_1700, UCREL1_4526, UCREL1_4791, UCREL1_8113.
- 4-Aminobutyraldehyde <=> 4-Aminobutanoate. 4-Aminobutyraldehyde + NAD+ + H2O <=> 4-Aminobutanoate + NADH + H+ (R02549, EC 1.2.1.3). Catalysed by aldehyde dehydrogenase (NAD+): UCREL1_10039, UCREL1_10809, UCREL1_1222, UCREL1_1407, UCREL1_1700, UCREL1_4526, UCREL1_4791, UCREL1_8113.
- N-Methylputrescine <=> 1-Methylpyrrolinium. N-Methylputrescine + Oxygen + H+ <=> 1-Methylpyrrolinium + Hydrogen peroxide + Ammonia (R04027, EC 1.4.3.21). Catalysed by primary-amine oxidase: UCREL1_2882, UCREL1_4952, UCREL1_5145, UCREL1_7095, UCREL1_7276.
- Spermidine <=> 1,3-Diaminopropane + 4-Aminobutyraldehyde. Spermidine + Oxygen + H2O <=> 1,3-Diaminopropane + 4-Aminobutyraldehyde + Hydrogen peroxide (R01914, EC 1.5.3.14). Catalysed by polyamine oxidase: UCREL1_2158.

This pathway is Metabolic pathways - Eutypa lata.
KEGG pathway ela01100
